Pyrimidine catabolism in Enterococcus faecium UAA716
Subsystem of AGORA2 Enterococcus faecium UAA716, a genome-scale metabolic model of Enterococcus faecium UAA716, version 2.01. It holds 7 reactions and 6 genes.

- dCMP + H2O + H+ <-> dUMP + Ammonium in the cytosol. DCMP Deaminase (EC 3.5.4.12), encoded by SK1_RS12670.
- Deoxycytidine + H2O + H+ -> Deoxyuridine + Ammonium in the cytosol. Deoxycytidine Deaminase (EC 3.5.4.5), encoded by SK1_RS03615.
- (S)-dihydroorotate + NAD+ -> H+ + NADH + Orotate in the cytosol. NAD dependent dihydoorotic acid dehydrogenase, encoded by 1157455.3.1449_11.peg or 1157455.3.1450_10.peg.
- dUTP + H2O -> dUMP + H+ + Diphosphate in the cytosol. DUTP Diphosphatase (EC 3.6.1.-, 3.6.1.23, 3.6.1.9), encoded by SK1_RS08245.
- Cytidine + H2O + H+ -> Ammonium + Uridine in the cytosol. Cytidine Deaminase (EC 3.5.4.5), encoded by SK1_RS03615.
- phosphate + Uridine <-> alpha-D-Ribose 1-phosphate + uracil in the cytosol. Pyrimidine-Nucleoside Phosphorylase (Uracil) (EC 2.4.2.2, 2.4.2.3), encoded by SK1_RS03605.
- cytosine + alpha-D-Ribose 1-phosphate <-> Cytidine + phosphate in the cytosol. pyrimidine nucleoside phosphorylase cytosine (EC 2.4.2.2), encoded by SK1_RS03605.

Genes: SK1_RS03615, SK1_RS12670, 1157455.3.1449_11.peg, 1157455.3.1450_10.peg, SK1_RS08245, SK1_RS03605